Purine metabolism - Salmonella enterica subsp. enterica serovar Dublin
KEGG pathway sed00230
Organism: Salmonella enterica subsp. enterica serovar Dublin (Prokaryotes > Bacteria > Enterobacteria > Salmonella)
Derived from the reference map by orthology, which does not show that the pathway is active here.
Class: Metabolism > Nucleotide metabolism

[De novo purine biosynthesis, PRPP + glutamine => IMP (module M00048, complete in this genome)]
1. 5-Phospho-alpha-D-ribose 1-diphosphate + L-Glutamine => 5-Phosphoribosylamine. 5-Phosphoribosylamine + Diphosphate + L-Glutamate <=> L-Glutamine + 5-Phospho-alpha-D-ribose 1-diphosphate + H2O (R01072, EC 2.4.2.14). Catalysed by amidophosphoribosyltransferase: purF (SeD_A2713).
2. 5-Phosphoribosylamine => 5'-Phosphoribosylglycinamide. ATP + 5-Phosphoribosylamine + Glycine <=> ADP + Orthophosphate + 5'-Phosphoribosylglycinamide (R04144, EC 6.3.4.13). Catalysed by phosphoribosylamine---glycine ligase: purD (SeD_A4582).
3. 5'-Phosphoribosylglycinamide => 5'-Phosphoribosyl-N-formylglycinamide. 10-Formyltetrahydrofolate + 5'-Phosphoribosylglycinamide <=> Tetrahydrofolate + 5'-Phosphoribosyl-N-formylglycinamide (R04325, EC 2.1.2.2). Catalysed by phosphoribosylglycinamide formyltransferase 1: purN (SeD_A2869). Alternatively: Formate + ATP + 5'-Phosphoribosylglycinamide <=> ADP + Orthophosphate + 5'-Phosphoribosyl-N-formylglycinamide (R06974, EC 6.3.1.21). Catalysed by phosphoribosylglycinamide formyltransferase 2: purT (SeD_A1366).
4. 5'-Phosphoribosyl-N-formylglycinamide => 2-(Formamido)-N1-(5'-phosphoribosyl)acetamidine. ATP + 5'-Phosphoribosyl-N-formylglycinamide + L-Glutamine + H2O <=> ADP + Orthophosphate + 2-(Formamido)-N1-(5'-phosphoribosyl)acetamidine + L-Glutamate (R04463, EC 6.3.5.3). Catalysed by phosphoribosylformylglycinamidine synthase: purL (SeD_A2943).
5. 2-(Formamido)-N1-(5'-phosphoribosyl)acetamidine => Aminoimidazole ribotide. ATP + 2-(Formamido)-N1-(5'-phosphoribosyl)acetamidine <=> ADP + Orthophosphate + Aminoimidazole ribotide (R04208, EC 6.3.3.1). Catalysed by phosphoribosylformylglycinamidine cyclo-ligase: purM (SeD_A2868).
6. Aminoimidazole ribotide => 5-Carboxyamino-1-(5-phospho-D-ribosyl)imidazole. ATP + Aminoimidazole ribotide + HCO3- <=> ADP + Orthophosphate + 5-Carboxyamino-1-(5-phospho-D-ribosyl)imidazole (R07404, EC 6.3.4.18). Catalysed by 5-(carboxyamino)imidazole ribonucleotide synthase: purK (SeD_A0581).
7. 5-Carboxyamino-1-(5-phospho-D-ribosyl)imidazole <=> 1-(5-Phospho-D-ribosyl)-5-amino-4-imidazolecarboxylate (R07405, EC 5.4.99.18). Catalysed by 5-(carboxyamino)imidazole ribonucleotide mutase: purE (SeD_A0582).
8. 1-(5-Phospho-D-ribosyl)-5-amino-4-imidazolecarboxylate <=> 1-(5'-Phosphoribosyl)-5-amino-4-(N-succinocarboxamide)-imidazole. ATP + 1-(5-Phospho-D-ribosyl)-5-amino-4-imidazolecarboxylate + L-Aspartate <=> ADP + Orthophosphate + 1-(5'-Phosphoribosyl)-5-amino-4-(N-succinocarboxamide)-imidazole (R04591, EC 6.3.2.6). Catalysed by phosphoribosylaminoimidazole-succinocarboxamide synthase: purC (SeD_A2853).
9. 1-(5'-Phosphoribosyl)-5-amino-4-(N-succinocarboxamide)-imidazole <=> 1-(5'-Phosphoribosyl)-5-amino-4-imidazolecarboxamide. 1-(5'-Phosphoribosyl)-5-amino-4-(N-succinocarboxamide)-imidazole <=> Fumarate + 1-(5'-Phosphoribosyl)-5-amino-4-imidazolecarboxamide (R04559, EC 4.3.2.2). Catalysed by adenylosuccinate lyase: purB (SeD_A2134).
10. 1-(5'-Phosphoribosyl)-5-amino-4-imidazolecarboxamide => 1-(5'-Phosphoribosyl)-5-formamido-4-imidazolecarboxamide. 10-Formyltetrahydrofolate + 1-(5'-Phosphoribosyl)-5-amino-4-imidazolecarboxamide <=> Tetrahydrofolate + 1-(5'-Phosphoribosyl)-5-formamido-4-imidazolecarboxamide (R04560, EC 2.1.2.3). Catalysed by phosphoribosylaminoimidazolecarboxamide formyltransferase / IMP cyclohydrolase: purH (SeD_A4583).
11. 1-(5'-Phosphoribosyl)-5-formamido-4-imidazolecarboxamide <=> IMP. IMP + H2O <=> 1-(5'-Phosphoribosyl)-5-formamido-4-imidazolecarboxamide (R01127, EC 3.5.4.10). Catalysed by phosphoribosylaminoimidazolecarboxamide formyltransferase / IMP cyclohydrolase: purH.

[Guanine ribonucleotide biosynthesis, IMP => GDP,GTP (module M00050, complete in this genome)]
1. IMP => Xanthosine 5'-phosphate. IMP + NAD+ + H2O <=> Xanthosine 5'-phosphate + NADH + H+ (R01130, EC 1.1.1.205). Catalysed by IMP dehydrogenase: guaB (SeD_A2876).
2. Xanthosine 5'-phosphate => GMP. ATP + Xanthosine 5'-phosphate + Ammonia <=> AMP + Diphosphate + GMP (R01230, EC 6.3.5.2). Catalysed by GMP synthase (glutamine-hydrolysing): SeD_A2803, SeD_A2875. Alternatively: ATP + Xanthosine 5'-phosphate + L-Glutamine + H2O <=> AMP + Diphosphate + GMP + L-Glutamate (R01231, EC 6.3.5.2). Catalysed by GMP synthase (glutamine-hydrolysing): SeD_A2803, SeD_A2875.
3. GMP <=> GDP. ATP + GMP <=> ADP + GDP (R00332, EC 2.7.4.8). Catalysed by guanylate kinase: gmk (SeD_A4127).
4. GDP <=> GTP. ATP + GDP <=> ADP + GTP (R00330, EC 2.7.4.6). Catalysed by nucleoside-diphosphate kinase: ndk (SeD_A2896).

[Adenine ribonucleotide biosynthesis, IMP => ADP,ATP (module M00049, complete in this genome)]
1. IMP => N6-(1,2-Dicarboxyethyl)-AMP. GTP + IMP + L-Aspartate <=> GDP + Orthophosphate + N6-(1,2-Dicarboxyethyl)-AMP (R01135, EC 6.3.4.4). Catalysed by adenylosuccinate synthase: purA (SeD_A4763).
2. N6-(1,2-Dicarboxyethyl)-AMP => AMP. N6-(1,2-Dicarboxyethyl)-AMP <=> Fumarate + AMP (R01083, EC 4.3.2.2). Catalysed by adenylosuccinate lyase: purB.
3. AMP <=> ADP. ATP + AMP <=> 2 ADP (R00127, EC 2.7.4.3). Catalysed by adenylate kinase: adk (SeD_A0534).
4. ADP <=> ATP. ATP + NDP <=> ADP + Nucleoside triphosphate (R00331, EC 2.7.4.6). Catalysed by nucleoside-diphosphate kinase: ndk.

[Deoxyribonucleotide biosynthesis, ADP/GDP/CDP/UDP => dATP/dGTP/dCTP/dUTP (module M00053, complete in this genome)]
1. ADP => dADP. dADP + Thioredoxin disulfide + H2O <=> Thioredoxin + ADP (R02017, EC 1.17.4.1). Catalysed by ribonucleoside-diphosphate reductase alpha chain: nrdA (SeD_A2621), SeD_A3113; ribonucleoside-diphosphate reductase beta chain: nrdB (SeD_A2622), SeD_A3114.
2. dADP <=> dATP. ATP + dADP <=> ADP + dATP (R01137, EC 2.7.4.6). Catalysed by nucleoside-diphosphate kinase: ndk.
3. New starting compound: GDP => dGDP. dGDP + Thioredoxin disulfide + H2O <=> GDP + Thioredoxin (R02019, EC 1.17.4.1). Catalysed by ribonucleoside-diphosphate reductase alpha chain: nrdA, SeD_A3113; ribonucleoside-diphosphate reductase beta chain: nrdB, SeD_A3114.
4. dGDP <=> dGTP. ATP + dGDP <=> ADP + dGTP (R01857, EC 2.7.4.6). Catalysed by nucleoside-diphosphate kinase: ndk.
5. New starting compound: CDP => dCDP. dCDP + Thioredoxin disulfide + H2O <=> Thioredoxin + CDP (R02024, EC 1.17.4.1). Catalysed by ribonucleoside-diphosphate reductase alpha chain: nrdA, SeD_A3113; ribonucleoside-diphosphate reductase beta chain: nrdB, SeD_A3114.
6. dCDP => dCTP. ATP + dCDP <=> ADP + dCTP (R02326, EC 2.7.4.6). Catalysed by nucleoside-diphosphate kinase: ndk.
7. New starting compound: UDP => dUDP. dUDP + Thioredoxin disulfide + H2O <=> Thioredoxin + UDP (R02018, EC 1.17.4.1). Catalysed by ribonucleoside-diphosphate reductase alpha chain: nrdA, SeD_A3113; ribonucleoside-diphosphate reductase beta chain: nrdB, SeD_A3114.
8. dUDP => dUTP. ATP + dUDP <=> ADP + dUTP (R02331, EC 2.7.4.6). Catalysed by nucleoside-diphosphate kinase: ndk.

[Adenine ribonucleotide degradation, AMP => Urate (module M00958, partly present)]
1. AMP => IMP. Reaction R00181. No gene is listed for this step.
2. IMP => Inosine. IMP + H2O <=> Inosine + Orthophosphate (R01126, EC 3.1.3.5, 3.1.3.-). Catalysed by 5'-nucleotidase: SeD_A0787; 5'/3'-nucleotidase: surE (SeD_A3237); 5'-nucleotidase / UDP-sugar diphosphatase: SeD_A0542; GMP/IMP 5'-nucleotidase: SeD_A3865.
3. From the substrate of step 1: AMP => Adenosine. AMP + H2O <=> Adenosine + Orthophosphate (R00183, EC 3.1.3.5). Catalysed by 5'-nucleotidase: SeD_A0787; 5'/3'-nucleotidase: surE; 5'-nucleotidase / UDP-sugar diphosphatase: SeD_A0542.
4. Adenosine => Inosine. Adenosine + H2O <=> Inosine + Ammonia (R01560, EC 3.5.4.4). Catalysed by adenosine deaminase: add (SeD_A1879); purine-nucleoside/S-methyl-5'-thioadenosine phosphorylase / adenosine deaminase: SeD_A2990.
5. Inosine <=> Hypoxanthine. Inosine + Orthophosphate <=> Hypoxanthine + alpha-D-Ribose 1-phosphate (R01863, EC 2.4.2.1). Catalysed by purine-nucleoside phosphorylase: xapA (SeD_A2787); purine-nucleoside phosphorylase: deoD (SeD_A4985); purine-nucleoside/S-methyl-5'-thioadenosine phosphorylase / adenosine deaminase: SeD_A2990; purine/pyrimidine-nucleoside phosphorylase: SeD_A0429.
6. Hypoxanthine => Xanthine. Reaction R01768 or R01769. No gene is listed for this step.
7. Xanthine => Urate. Reaction R02103 or R02107. No gene is listed for this step.

[Guanine ribonucleotide degradation, GMP => Urate (module M00959, partly present)]
1. GMP => Guanosine. GMP + H2O <=> Guanosine + Orthophosphate (R01227, EC 3.1.3.5, 3.1.3.-). Catalysed by 5'-nucleotidase: SeD_A0787; 5'/3'-nucleotidase: surE; 5'-nucleotidase / UDP-sugar diphosphatase: SeD_A0542; GMP/IMP 5'-nucleotidase: SeD_A3865.
2. Guanosine <=> Guanine. Guanosine + Orthophosphate <=> Guanine + alpha-D-Ribose 1-phosphate (R02147, EC 2.4.2.1). Catalysed by purine-nucleoside phosphorylase: xapA; purine-nucleoside phosphorylase: deoD; purine-nucleoside/S-methyl-5'-thioadenosine phosphorylase / adenosine deaminase: SeD_A2990; purine/pyrimidine-nucleoside phosphorylase: SeD_A0429.
3. Guanine => Xanthine. Reaction R01676. No gene is listed for this step.
4. Xanthine => Urate. Reaction R02103 or R02107. No gene is listed for this step.

[Further reactions]
* 5-Hydroxyisourate => 5-Hydroxy-2-oxo-4-ureido-2,5-dihydro-1H-imidazole-5-carboxylate. 5-Hydroxyisourate + H2O <=> 5-Hydroxy-2-oxo-4-ureido-2,5-dihydro-1H-imidazole-5-carboxylate (R06601, EC 3.5.2.17). Catalysed by 5-hydroxyisourate hydrolase: uraH (SeD_A1172).
* (S)-Allantoin <=> Allantoate. (S)-Allantoin + H2O <=> Allantoate (R02425, EC 3.5.2.5). Catalysed by allantoinase: allB (SeD_A0571).
* D-Ribose 5-phosphate => 5-Phospho-alpha-D-ribose 1-diphosphate. ATP + D-Ribose 5-phosphate <=> AMP + 5-Phospho-alpha-D-ribose 1-diphosphate (R01049, EC 2.7.6.1). Catalysed by ribose-phosphate pyrophosphokinase: prs (SeD_A1541).
* 1-(5'-Phosphoribosyl)-5-amino-4-imidazolecarboxamide <=> 5-Amino-4-imidazolecarboxyamide. 1-(5'-Phosphoribosyl)-5-amino-4-imidazolecarboxamide + Diphosphate <=> 5-Amino-4-imidazolecarboxyamide + 5-Phospho-alpha-D-ribose 1-diphosphate (R04378, EC 2.4.2.7). Catalysed by adenine phosphoribosyltransferase: apt (SeD_A0527).
* AMP => Adenine. AMP + H2O <=> Adenine + D-Ribose 5-phosphate (R00182, EC 3.2.2.4). Catalysed by AMP nucleosidase: amn (SeD_A2344); pyrimidine/purine-5'-nucleotide nucleosidase: SeD_A3291.
* Hypoxanthine => IMP. IMP + Diphosphate <=> Hypoxanthine + 5-Phospho-alpha-D-ribose 1-diphosphate (R01132, EC 2.4.2.8). Catalysed by hypoxanthine phosphoribosyltransferase: hpt (SeD_A0185).
* Adenine <=> Deoxyadenosine. Deoxyadenosine + Orthophosphate <=> Adenine + 2-Deoxy-D-ribose 1-phosphate (R02557, EC 2.4.2.1). Catalysed by purine-nucleoside phosphorylase: xapA; purine-nucleoside phosphorylase: deoD.
* dAMP <=> dADP. ATP + dAMP <=> ADP + dADP (R01547, EC 2.7.4.3). Catalysed by adenylate kinase: adk.
* dAMP <=> Deoxyadenosine. dAMP + H2O <=> Deoxyadenosine + Orthophosphate (R02088, EC 3.1.3.5, 3.1.3.89). Catalysed by 5'-nucleotidase: SeD_A0787; 5'/3'-nucleotidase: surE; 5'-nucleotidase: SeD_A2295; 5'-deoxynucleotidase: SeD_A2680; 5'-nucleotidase / UDP-sugar diphosphatase: SeD_A0542.
* Deoxyadenosine => Deoxyinosine. Deoxyadenosine + H2O <=> Deoxyinosine + Ammonia (R02556, EC 3.5.4.4). Catalysed by adenosine deaminase: add.
* Deoxyinosine <=> Hypoxanthine. Deoxyinosine + Orthophosphate <=> Hypoxanthine + 2-Deoxy-D-ribose 1-phosphate (R02748, EC 2.4.2.1). Catalysed by purine-nucleoside phosphorylase: xapA; purine-nucleoside phosphorylase: deoD.
* AMP <=> Adenine. AMP + Diphosphate <=> Adenine + 5-Phospho-alpha-D-ribose 1-diphosphate (R00190, EC 2.4.2.7). Catalysed by adenine phosphoribosyltransferase: apt.
* Inosine <=> IMP. ATP + Inosine <=> ADP + IMP (R01131, EC 2.7.1.73). Catalysed by inosine kinase: gsk (SeD_A0538).
* Adenosine <=> Adenine. Adenosine + Orthophosphate <=> Adenine + alpha-D-Ribose 1-phosphate (R01561, EC 2.4.2.1). Catalysed by purine-nucleoside phosphorylase: xapA; purine-nucleoside phosphorylase: deoD; purine-nucleoside/S-methyl-5'-thioadenosine phosphorylase / adenosine deaminase: SeD_A2990; purine/pyrimidine-nucleoside phosphorylase: SeD_A0429.
* Xanthine => Xanthosine 5'-phosphate. Xanthosine 5'-phosphate + Diphosphate <=> Xanthine + 5-Phospho-alpha-D-ribose 1-diphosphate (R02142, EC 2.4.2.22, 2.4.2.8). Catalysed by hypoxanthine phosphoribosyltransferase: hpt; xanthine phosphoribosyltransferase: gpt (SeD_A0347).
* Xanthosine 5'-phosphate => Xanthosine. Xanthosine 5'-phosphate + H2O <=> Xanthosine + Orthophosphate (R02719, EC 3.1.3.5). Catalysed by 5'-nucleotidase: SeD_A0787; 5'/3'-nucleotidase: surE; 5'-nucleotidase / UDP-sugar diphosphatase: SeD_A0542.
* Xanthosine <=> Xanthine. Xanthosine + Orthophosphate <=> Xanthine + alpha-D-Ribose 1-phosphate (R02297, EC 2.4.2.1). Catalysed by purine-nucleoside phosphorylase: xapA; purine-nucleoside phosphorylase: deoD; purine/pyrimidine-nucleoside phosphorylase: SeD_A0429.
* Allantoate => (S)-Ureidoglycine. Allantoate + H2O <=> (S)-Ureidoglycine + Ammonia + CO2 (R02423, EC 3.5.3.9). Catalysed by allantoate deiminase: allC (SeD_A0575).
* (S)-Ureidoglycine => (S)-Ureidoglycolate. (S)-Ureidoglycine + H2O <=> (S)-Ureidoglycolate + Ammonia (R05554, EC 3.5.3.26). Catalysed by (S)-ureidoglycine aminohydrolase: SeD_A0574.
* (S)-Ureidoglycolate <=> Urea + Glyoxylate. (S)-Ureidoglycolate <=> Glyoxylate + Urea (R00776, EC 4.3.2.3). Catalysed by ureidoglycolate lyase: allA (SeD_A0564).
* (S)-Ureidoglycolate => Oxalureate. (S)-Ureidoglycolate + NAD+ <=> Oxalureate + NADH + H+ (R02935, EC 1.1.1.350). Catalysed by ureidoglycolate dehydrogenase (NAD+): allD (SeD_A0576).
* Carbamoyl phosphate => HCO3- + Ammonia. ATP + Ammonia + HCO3- <=> ADP + Carbamoyl phosphate + H2O (R00150, EC 2.7.2.2). Catalysed by carbamate kinase: arcC (SeD_A0580), arcC (SeD_A4849).
* (S)-Ureidoglycolate => Oxalureate. (S)-Ureidoglycolate + NADP+ <=> Oxalureate + NADPH + H+ (R02936, EC 1.1.1.154). Catalysed by ureidoglycolate dehydrogenase (NAD+): allD.
* P1,P4-Bis(5'-adenosyl)tetraphosphate => ADP. P1,P4-Bis(5'-adenosyl)tetraphosphate + H2O <=> 2 ADP (R00125, EC 3.6.1.41). Catalysed by bis(5'-nucleosyl)-tetraphosphatase (symmetrical): SeD_A0092.
* ATP => AMP. ATP + H2O <=> AMP + Diphosphate (R00087, EC 3.6.1.9). Catalysed by nucleoside triphosphate diphosphatase: SeD_A3268.
* ATP => 3',5'-Cyclic AMP. ATP <=> 3',5'-Cyclic AMP + Diphosphate (R00089, EC 4.6.1.1). Catalysed by adenylate cyclase, class 1: cyaA (SeD_A4328).
* 3',5'-Cyclic AMP => AMP. 3',5'-Cyclic AMP + H2O <=> AMP (R00191, EC 3.1.4.53). Catalysed by 3',5'-cyclic-AMP phosphodiesterase: icc (SeD_A3536).
* ATP => dATP. ATP + Formate <=> dATP + CO2 + H2O (R11634, EC 1.1.98.6). Catalysed by ribonucleoside-triphosphate reductase (formate): nrdD (SeD_A4832).
* GMP => IMP. IMP + Ammonia + NADP+ <=> GMP + NADPH + H+ (R01134, EC 1.7.1.7). Catalysed by GMP reductase: guaC (SeD_A0153).
* GMP <=> Guanosine. ATP + Guanosine <=> ADP + GMP (R01228, EC 2.7.1.73). Catalysed by inosine kinase: gsk.
* Guanine => GMP. GMP + Diphosphate <=> Guanine + 5-Phospho-alpha-D-ribose 1-diphosphate (R01229, EC 2.4.2.22, 2.4.2.8). Catalysed by hypoxanthine phosphoribosyltransferase: hpt; xanthine phosphoribosyltransferase: gpt.
* dGTP => dGMP. dGTP + H2O <=> dGMP + Diphosphate (R01855, EC 3.6.1.-). Catalysed by XTP/dITP diphosphohydrolase: rdgB (SeD_A3446).
* dGMP <=> Deoxyguanosine. dGMP + H2O <=> Deoxyguanosine + Orthophosphate (R01968, EC 3.1.3.5, 3.1.3.89). Catalysed by 5'-nucleotidase: SeD_A0787; 5'/3'-nucleotidase: surE; 5'-nucleotidase: SeD_A2295; 5'-deoxynucleotidase: SeD_A2680; 5'-nucleotidase / UDP-sugar diphosphatase: SeD_A0542.
* dGMP <=> dGDP. ATP + dGMP <=> ADP + dGDP (R02090, EC 2.7.4.8). Catalysed by guanylate kinase: gmk.
* N6-Succino-2-amino-2'-deoxyadenylate => dZMP. N6-Succino-2-amino-2'-deoxyadenylate <=> dZMP + Fumarate (R12851, EC 4.3.2.2). Catalysed by adenylosuccinate lyase: purB.
* dZMP => dZDP. dZMP + ATP <=> dZDP + ADP (R12852, EC 2.7.4.8). Catalysed by guanylate kinase: gmk.
* dZDP => dZTP. dZDP + ATP <=> dZTP + ADP (R12853, EC 2.7.4.6). Catalysed by nucleoside-diphosphate kinase: ndk.
* Deoxyguanosine <=> Guanine. Deoxyguanosine + Orthophosphate <=> Guanine + 2-Deoxy-D-ribose 1-phosphate (R01969, EC 2.4.2.1). Catalysed by purine-nucleoside phosphorylase: xapA; purine-nucleoside phosphorylase: deoD.
* dGTP => Deoxyguanosine. dGTP + H2O <=> Deoxyguanosine + Triphosphate (R01856, EC 3.1.5.1). Catalysed by dGTPase: dgt (SeD_A0228).
* GTP => GMP. GTP + H2O <=> GMP + Diphosphate (R00426, EC 3.6.1.9). Catalysed by nucleoside triphosphate diphosphatase: SeD_A3268.
* GTP => Guanosine 3'-diphosphate 5'-triphosphate. ATP + GTP <=> AMP + Guanosine 3'-diphosphate 5'-triphosphate (R00429, EC 2.7.6.5). Catalysed by GTP pyrophosphokinase: SeD_A3276; GTP diphosphokinase / guanosine-3',5'-bis(diphosphate) 3'-diphosphatase: SeD_A4129.
* Guanosine 3'-diphosphate 5'-triphosphate <=> Guanosine 3',5'-bis(diphosphate). Guanosine 3'-diphosphate 5'-triphosphate + H2O <=> Guanosine 3',5'-bis(diphosphate) + Orthophosphate (R03409, EC 3.6.1.11, 3.6.1.40). Catalysed by exopolyphosphatase / guanosine-5'-triphosphate,3'-diphosphate pyrophosphatase: SeD_A2871, gppA (SeD_A4302).
* Guanosine 3',5'-bis(diphosphate) <=> GDP. Guanosine 3',5'-bis(diphosphate) + H2O <=> GDP + Diphosphate (R00336, EC 3.1.7.2). Catalysed by GTP diphosphokinase / guanosine-3',5'-bis(diphosphate) 3'-diphosphatase: SeD_A4129.
* GTP => 3',5'-Cyclic GMP. GTP <=> 3',5'-Cyclic GMP + Diphosphate (R00434, EC 4.6.1.1). Catalysed by adenylate cyclase, class 1: cyaA.
* GTP => dGTP. GTP + Formate <=> dGTP + CO2 + H2O (R11633, EC 1.1.98.6). Catalysed by ribonucleoside-triphosphate reductase (formate): nrdD.
* ITP => IDP. ITP + H2O <=> IDP + Orthophosphate (R00719, EC 3.6.1.73). Catalysed by inosine/xanthosine triphosphatase: SeD_A4996.
* IDP <=> ITP. ATP + IDP <=> ADP + ITP (R00722, EC 2.7.4.6). Catalysed by nucleoside-diphosphate kinase: ndk.
* ITP => IMP. ITP + H2O <=> IMP + Diphosphate (R00720, EC 3.6.1.66). Catalysed by XTP/dITP diphosphohydrolase: rdgB; nucleoside triphosphate diphosphatase: SeD_A3268.
* ADP-ribose => D-Ribose 5-phosphate. ADP-ribose + H2O <=> AMP + D-Ribose 5-phosphate (R01054, EC 3.6.1.13, 3.6.1.-). Catalysed by ADP-ribose diphosphatase: SeD_A3538; ADP compounds hydrolase: SeD_A3863.
* alpha-D-Ribose 1-phosphate <=> D-Ribose 5-phosphate (R01057, EC 5.4.2.2, 5.4.2.7). Catalysed by phosphoglucomutase: pgm (SeD_A0806); phosphopentomutase: deoB (SeD_A4984).
* XTP => Xanthosine 5'-phosphate. XTP + H2O <=> Xanthosine 5'-phosphate + Diphosphate (R02720, EC 3.6.1.66). Catalysed by XTP/dITP diphosphohydrolase: rdgB.
* dIDP <=> dITP. ATP + dIDP <=> ADP + dITP (R03530, EC 2.7.4.6). Catalysed by nucleoside-diphosphate kinase: ndk.
* dITP => 2'-Deoxyinosine 5'-phosphate. dITP + H2O <=> 2'-Deoxyinosine 5'-phosphate + Diphosphate (R03531, EC 3.6.1.66). Catalysed by XTP/dITP diphosphohydrolase: rdgB.
* 2',3'-Cyclic AMP => 3'-AMP. 2',3'-Cyclic AMP + H2O <=> 3'-AMP (R03537, EC 3.1.4.16). Catalysed by 2',3'-cyclic-nucleotide 2'-phosphodiesterase / 3'-nucleotidase: cpdB (SeD_A4801).
* 3'-AMP => Adenosine. 3'-AMP + H2O <=> Adenosine + Orthophosphate (R01562, EC 3.1.3.6). Catalysed by 2',3'-cyclic-nucleotide 2'-phosphodiesterase / 3'-nucleotidase: cpdB; 5'/3'-nucleotidase: surE.
* 2',3'-Cyclic GMP => Guanosine 3'-phosphate. 2',3'-Cyclic GMP + H2O <=> Guanosine 3'-phosphate (R05135, EC 3.1.4.16). Catalysed by 2',3'-cyclic-nucleotide 2'-phosphodiesterase / 3'-nucleotidase: cpdB.
* Guanosine 3'-phosphate => Guanosine. Guanosine 3'-phosphate + H2O <=> Guanosine + Orthophosphate (R02148, EC 3.1.3.6). Catalysed by 2',3'-cyclic-nucleotide 2'-phosphodiesterase / 3'-nucleotidase: cpdB; 5'/3'-nucleotidase: surE.
* Sulfate => Adenylyl sulfate. ATP + Sulfate <=> Diphosphate + Adenylyl sulfate (R00529, EC 2.7.7.4). Catalysed by sulfate adenylyltransferase subunit 1: SeD_A3244; sulfate adenylyltransferase subunit 2: cysD (SeD_A3245).
* Adenylyl sulfate => 3'-Phosphoadenylyl sulfate. ATP + Adenylyl sulfate <=> ADP + 3'-Phosphoadenylyl sulfate (R00509, EC 2.7.1.25). Catalysed by adenylylsulfate kinase: cysC (SeD_A3243).

[Compounds on the reference map, across all species]
ATP; ADP; CO2; Ammonia; AMP; GDP; Glycine; DNA; GTP; RNA; Glyoxylate; 3'-Phosphoadenylyl sulfate; Adenosine 3',5'-bisphosphate; Sulfate; L-Glutamine; ITP; Urea; IDP; D-Ribose 5-phosphate; 5-Phospho-alpha-D-ribose 1-diphosphate; IMP; dATP; GMP; Adenine; Carbamoyl phosphate; dADP; Oxalate; Adenosine; Adenylyl sulfate; Guanine; Hypoxanthine; dGTP; HCO3-; Inosine; ADP-ribose; Deoxyguanosine; dAMP; dGDP; dGMP; Urate; Xanthine; Guanosine; Allantoate; Deoxyadenosine; 3',5'-Cyclic AMP; (S)-Ureidoglycolate; alpha-D-Ribose 1-phosphate; Xanthosine 5'-phosphate; XTP; Oxalureate; 3',5'-Cyclic GMP; Guanosine 3',5'-bis(diphosphate); P1,P4-Bis(5'-adenosyl)tetraphosphate; P1,P4-Bis(5'-guanosyl) tetraphosphate; dIDP; dITP; 3'-AMP; Oxamate; Xanthosine; (S)-Ureidoglycine; (R)(-)-Allantoin; (S)-Allantoin; 2',3'-Cyclic AMP; N-Formiminoglycine; 5-Phosphoribosylamine; Aminoimidazole ribotide; Adenosine tetraphosphate; Inosine 5'-tetraphosphate; N6-(1,2-Dicarboxyethyl)-AMP; 5'-Phosphoribosylglycinamide; 5-Amino-4-imidazolecarboxyamide; 5'-Phosphoribosyl-N-formylglycinamide; P1,P4-Bis(5'-xanthosyl) tetraphosphate; Guanosine 3'-diphosphate 5'-triphosphate; 2-(Formamido)-N1-(5'-phosphoribosyl)acetamidine; 1-(5'-Phosphoribosyl)-5-amino-4-imidazolecarboxamide; 1-(5'-Phosphoribosyl)-5-formamido-4-imidazolecarboxamide; 1-(5-Phospho-D-ribosyl)-5-amino-4-imidazolecarboxylate; 1-(5'-Phosphoribosyl)-5-amino-4-(N-succinocarboxamide)-imidazole; 5-Aminoimidazole; Deoxyinosine; Urate-3-ribonucleoside; 5-Ureido-4-imidazole carboxylate; 5-Amino-4-imidazole carboxylate; Acetyl adenylate; Guanosine 3'-phosphate; 2',3'-Cyclic GMP; Imidazolone; 2'-Deoxyinosine 5'-phosphate; P1,P3-Bis(5'-adenosyl) triphosphate; 5'-Benzoylphosphoadenosine; 5'-Butyrylphosphoinosine; 5-Hydroxyisourate; 5-Hydroxy-2-oxo-4-ureido-2,5-dihydro-1H-imidazole-5-carboxylate; 5-Carboxyamino-1-(5-phospho-D-ribosyl)imidazole; N6-Succino-2-amino-2'-deoxyadenylate; dZMP; dZDP; dZTP; 8-Hydroxyadenine; 2,8-Dihydroxyadenine

[Modules complete in this genome]
* De novo purine biosynthesis, PRPP + glutamine => IMP (M00048)
* Adenine ribonucleotide biosynthesis, IMP => ADP,ATP (M00049)
* Guanine ribonucleotide biosynthesis, IMP => GDP,GTP (M00050)
* Deoxyribonucleotide biosynthesis, ADP/GDP/CDP/UDP => dATP/dGTP/dCTP/dUTP (M00053)
* PRPP biosynthesis, ribose-5P => PRPP (M00005)

[Related pathways]
* Pentose phosphate pathway; Arginine biosynthesis; Alanine, aspartate and glutamate metabolism; Glycine, serine and threonine metabolism; Histidine metabolism; Glyoxylate and dicarboxylate metabolism; Thiamine metabolism; Riboflavin metabolism; Folate biosynthesis
